Metabolic pathways - Escherichia coli O145:H28 RM13516 (EHEC) (part 9 of 10)
KEGG pathway ecoh01100
Organism: Escherichia coli O145:H28 RM13516 (EHEC) (Prokaryotes > Bacteria > Enterobacteria > Escherichia)
The steps and any description are KEGG's general ones. This genome's genes are matched to them by orthology.

Further reactions
O-Acetyl-L-serine <=> S-Sulfo-L-cysteine. O-Acetyl-L-serine + Thiosulfate <=> S-Sulfo-L-cysteine + Acetate (R03132, EC 2.5.1.144). Catalysed by S-sulfo-L-cysteine synthase (O-acetyl-L-serine-dependent): cysM (ECRM13516_3107).
Naringenin <=> Naringenin 7-O-beta-D-glucoside. Naringenin 7-O-beta-D-glucoside + H2O <=> Naringenin + beta-D-Glucose (R13081, EC 3.2.1.21). Catalysed by beta-glucosidase: bglX.
N-Acetylneuraminate <=> N-Acetyl-D-mannosamine. N-Acetylneuraminate <=> N-Acetyl-D-mannosamine + Pyruvate (R01811, EC 4.1.3.3). Catalysed by N-acetylneuraminate lyase: nanA (ECRM13516_3982).
Tyramine <=> 4-Hydroxyphenylacetaldehyde. Tyramine + H2O + Oxygen <=> 4-Hydroxyphenylacetaldehyde + Ammonia + Hydrogen peroxide (R02382, EC 1.4.3.21). Catalysed by primary-amine oxidase: tynA.
1,3-Diaminopropane <=> 3-Aminopropanal. 1,3-Diaminopropane + Oxygen + H2O <=> 3-Aminopropanal + Ammonia + Hydrogen peroxide (R03139, EC 1.4.3.21). Catalysed by primary-amine oxidase: tynA.
(S)-4-Hydroxymandelonitrile <=> Dhurrin. Dhurrin + H2O <=> (S)-4-Hydroxymandelonitrile + beta-D-Glucose (R10035, EC 3.2.1.21). Catalysed by beta-glucosidase: bglX.
3-Dehydrosphinganine <=> Oxidized ceramide. 3-Dehydrosphinganine + Acyl-CoA <=> Oxidized ceramide + CoA (R13552, EC 2.3.1.-). Catalysed by bacterial ceramide synthase: ECRM13516_3745.
Galactosylceramide <=> Sulfatide. Sulfatide + H2O <=> Galactosylceramide + Sulfate (R04856, EC 3.1.6.1). Catalysed by arylsulfatase: aslA (ECRM13516_4647).
Reduced FMN <=> FMN. Reduced FMN + NADP+ <=> FMN + NADPH + H+ (R05706, EC 1.5.1.38). Catalysed by FMN reductase: ycbP.
Reduced FMN <=> Prenylated FMNH2. Dimethylallyl phosphate + Reduced FMN <=> Prenylated FMNH2 + Orthophosphate (R11225, EC 2.5.1.129). Catalysed by flavin prenyltransferase: ubiX, ECRM13516_3456.
2-Hydroxyhepta-2,4-dienedioate <=> 2,4-Dihydroxyhept-2-enedioate. 2-Hydroxyhepta-2,4-dienedioate + H2O <=> 2,4-Dihydroxyhept-2-enedioate (R06897, EC 4.2.1.-). Catalysed by 2-oxo-hept-3-ene-1,7-dioate hydratase: ECRM13516_5318.
2-Oxohept-3-enedioate <=> 2,4-Dihydroxyhept-2-enedioate. 2-Oxohept-3-enedioate + H2O <=> 2,4-Dihydroxyhept-2-enedioate (R04132, EC 4.2.1.-). Catalysed by 2-oxo-hept-3-ene-1,7-dioate hydratase: ECRM13516_5318.
L-Ribulose 5-phosphate <=> L-Ribulose. ATP + L-Ribulose <=> ADP + L-Ribulose 5-phosphate (R02439, EC 2.7.1.16). Catalysed by L-ribulokinase: araB.
S-(Hydroxymethyl)glutathione <=> S-Formylglutathione. S-(Hydroxymethyl)glutathione + NAD+ <=> S-Formylglutathione + NADH + H+ (R06983, EC 1.1.1.284). Catalysed by S-(hydroxymethyl)glutathione dehydrogenase / alcohol dehydrogenase: adhC.
S-Formylglutathione <=> Formate. S-Formylglutathione + H2O <=> Formate + Glutathione (R00527, EC 3.1.2.12). Catalysed by S-formylglutathione hydrolase: yaiM (ECRM13516_0335), yeiG (ECRM13516_2856).
Trimethylamine <=> Trimethylamine N-oxide. Trimethylamine + 2 Ferricytochrome c + H2O <=> Trimethylamine N-oxide + 2 Ferrocytochrome c + 2 H+ (R02560, EC 1.7.2.3). Catalysed by trimethylamine-N-oxide reductase (cytochrome c): torA (ECRM13516_1103); trimethylamine-N-oxide reductase (cytochrome c): bisZ (ECRM13516_2345).
Molybdoenzyme molybdenum cofactor <=> Guanylyl molybdenum cofactor. Molybdoenzyme molybdenum cofactor + GTP <=> Guanylyl molybdenum cofactor + Diphosphate (R11581, EC 2.7.7.77). Catalysed by molybdenum cofactor guanylyltransferase: mobA (ECRM13516_4707).
Molybdoenzyme molybdenum cofactor <=> Cytidylyl molybdenum cofactor. Molybdoenzyme molybdenum cofactor + CTP <=> Cytidylyl molybdenum cofactor + Diphosphate (R11582, EC 2.7.7.76). Catalysed by molybdenum cofactor cytidylyltransferase: ygfJ (ECRM13516_3596).
Ureidoacrylate <=> Aminoacrylate. Ureidoacrylate + H2O <=> Aminoacrylate + Carbamate (R09980, EC 3.5.1.110). Catalysed by ureidoacrylate peracid hydrolase: rutB.
Dopamine <=> 3,4-Dihydroxyphenylacetaldehyde. Dopamine + H2O + Oxygen <=> 3,4-Dihydroxyphenylacetaldehyde + Ammonia + Hydrogen peroxide (R04300, EC 1.4.3.21). Catalysed by primary-amine oxidase: tynA.
5-Oxoproline <=> L-Glutamate. ATP + 5-Oxoproline + 2 H2O <=> ADP + Orthophosphate + L-Glutamate (R00251, EC 3.5.2.9). Catalysed by 5-oxoprolinase (ATP-hydrolysing) subunit A: ybgL (ECRM13516_0671); 5-oxoprolinase (ATP-hydrolysing) subunit B: ybgJ (ECRM13516_0669); 5-oxoprolinase (ATP-hydrolysing) subunit C: ybgK (ECRM13516_0670).
Propanoate <=> Propanoyl-CoA. ATP + Propanoate + CoA <=> AMP + Diphosphate + Propanoyl-CoA (R00925, EC 6.2.1.1, 6.2.1.17). Catalysed by acetyl-CoA synthetase: acs; propionyl-CoA synthetase: prpE (ECRM13516_0312).
Propanoate <=> Propanoyl phosphate. ATP + Propanoate <=> ADP + Propanoyl phosphate (R01353, EC 2.7.2.1, 2.7.2.15). Catalysed by acetate kinase: ackA; propionate kinase: tdcD (ECRM13516_3879).
D-Galactosamine 6-phosphate <=> D-Tagatose 6-phosphate. D-Galactosamine 6-phosphate + H2O <=> D-Tagatose 6-phosphate + Ammonia (R08365, EC 3.5.99.-). Catalysed by D-galactosamine 6-phosphate deaminase/isomerase: agaS (ECRM13516_3903).
D-Tagatose 6-phosphate <=> D-Tagatose 1,6-bisphosphate. D-Tagatose 6-phosphate + ATP <=> D-Tagatose 1,6-bisphosphate + ADP (R03236, EC 2.7.1.11). Catalysed by 6-phosphofructokinase 1: pfkA; 6-phosphofructokinase 2: pfkB.
D-Tagatose 1,6-bisphosphate <=> D-Glyceraldehyde 3-phosphate. D-Tagatose 1,6-bisphosphate <=> Glycerone phosphate + D-Glyceraldehyde 3-phosphate (R01069, EC 4.1.2.40). Catalysed by tagatose 1,6-diphosphate aldolase GatY/KbaY: gatY (ECRM13516_2725), kbaY (ECRM13516_3904), gatY_2 (ECRM13516_4259); D-tagatose-1,6-bisphosphate aldolase subunit GatZ/KbaZ: gatZ (ECRM13516_2724), agaZ (ECRM13516_3897).
D-Tagatose 6-phosphate <=> D-Tagatose 1,6-bisphosphate. CTP + D-Tagatose 6-phosphate <=> CDP + D-Tagatose 1,6-bisphosphate (R03237, EC 2.7.1.11). Catalysed by 6-phosphofructokinase 1: pfkA; 6-phosphofructokinase 2: pfkB.
D-Tagatose 6-phosphate <=> D-Tagatose 1,6-bisphosphate. UTP + D-Tagatose 6-phosphate <=> UDP + D-Tagatose 1,6-bisphosphate (R03238, EC 2.7.1.11). Catalysed by 6-phosphofructokinase 1: pfkA; 6-phosphofructokinase 2: pfkB.
D-Tagatose 6-phosphate <=> D-Tagatose 1,6-bisphosphate. ITP + D-Tagatose 6-phosphate <=> IDP + D-Tagatose 1,6-bisphosphate (R03239, EC 2.7.1.11). Catalysed by 6-phosphofructokinase 1: pfkA; 6-phosphofructokinase 2: pfkB.
myo-Inositol 4-phosphate <=> myo-Inositol. myo-Inositol 4-phosphate + H2O <=> myo-Inositol + Orthophosphate (R01186, EC 3.1.3.25). Catalysed by myo-inositol-1(or 4)-monophosphatase: ECRM13516_3221.
Glycerone <=> Glycerone phosphate. Phosphoenolpyruvate + Glycerone <=> Pyruvate + Glycerone phosphate (R01012, EC 2.7.1.121). Catalysed by phosphoenolpyruvate---glycerone phosphotransferase subunit DhaK: dhaK (ECRM13516_1520); phosphoenolpyruvate---glycerone phosphotransferase subunit DhaL: dhaL (ECRM13516_1519); phosphoenolpyruvate---glycerone phosphotransferase subunit DhaM: dhaM (ECRM13516_1518).
Glycerone <=> Glycerol. Glycerol + NAD+ <=> Glycerone + NADH + H+ (R01034, EC 1.1.1.6). Catalysed by glycerol dehydrogenase: gldA (ECRM13516_4800).
4-Aminobutyraldehyde <=> 4-Aminobutanoate. 4-Aminobutyraldehyde + NAD+ + H2O <=> 4-Aminobutanoate + NADH + H+ (R02549, EC 1.2.1.19). Catalysed by aminobutyraldehyde dehydrogenase: ECRM13516_1802.
N-Methylputrescine <=> 1-Methylpyrrolinium. N-Methylputrescine + Oxygen + H+ <=> 1-Methylpyrrolinium + Hydrogen peroxide + Ammonia (R04027, EC 1.4.3.21). Catalysed by primary-amine oxidase: tynA.
Putrescine <=> N-Acetylputrescine. Acetyl-CoA + Putrescine <=> CoA + N-Acetylputrescine (R01154, EC 2.3.1.57). Catalysed by diamine N-acetyltransferase: speG (ECRM13516_1977).
Putrescine <=> 4-Aminobutyraldehyde. Putrescine + 2-Oxoglutarate <=> 4-Aminobutyraldehyde + L-Glutamate (R01155, EC 2.6.1.82). Catalysed by putrescine aminotransferase: ygjG.
3,4-Dihydroxymandelaldehyde <=> 3,4-Dihydroxyphenylethyleneglycol. 3,4-Dihydroxyphenylethyleneglycol + NAD+ <=> 3,4-Dihydroxymandelaldehyde + NADH + H+ (R04880, EC 1.1.1.1). Catalysed by S-(hydroxymethyl)glutathione dehydrogenase / alcohol dehydrogenase: adhC; acetaldehyde dehydrogenase / alcohol dehydrogenase: adhE; alcohol dehydrogenase, propanol-preferring: adhP; alcohol dehydrogenase: yiaY (ECRM13516_4380).
Creatinine <=> N-Methylhydantoin. Creatinine + H2O <=> N-Methylhydantoin + Ammonia (R02922, EC 3.5.4.21). Catalysed by cytosine/creatinine deaminase: codA.
L-Glutamate 5-semialdehyde <=> L-Glutamate. L-Glutamate 5-semialdehyde + NAD+ + H2O <=> L-Glutamate + NADH + H+ (R00245, EC 1.2.1.88). Catalysed by RHH-type transcriptional regulator, proline utilization regulon repressor / proline dehydrogenase / delta 1-pyrroline-5-carboxylate dehydrogenase: putA.
3'-Phosphoadenylyl sulfate <=> Adenylyl sulfate. 3'-Phosphoadenylyl sulfate + H2O <=> Adenylyl sulfate + Orthophosphate (R00508, EC 3.1.3.7). Catalysed by 3'(2'), 5'-bisphosphate nucleotidase: cysQ (ECRM13516_5132).
Galactitol <=> Galactitol 1-phosphate. Galactitol + Protein N(pi)-phospho-L-histidine <=> Galactitol 1-phosphate + Protein histidine (R05570, EC 2.7.1.200). Catalysed by galactitol PTS system EIIA component: gatA (ECRM13516_2723), ECRM13516_4254; galactitol PTS system EIIB component: gatB (ECRM13516_2722), ECRM13516_4255; galactitol PTS system EIIC component: gatC (ECRM13516_2721), ECRM13516_4256.
Galactitol 1-phosphate <=> D-Tagatose 6-phosphate. Galactitol 1-phosphate + NAD+ <=> D-Tagatose 6-phosphate + NADH + H+ (R05571, EC 1.1.1.251). Catalysed by galactitol-1-phosphate 5-dehydrogenase: gatD (ECRM13516_2720).
D-Galactose <=> D-Tagatose (R13545, EC 5.3.1.4). Catalysed by L-arabinose isomerase: araA.
Lactose <=> alpha-D-Glucose + D-Galactose. Lactose + H2O <=> alpha-D-Glucose + D-Galactose (R01678, EC 3.2.1.23). Catalysed by beta-galactosidase: lacZ (ECRM13516_0322); evolved beta-galactosidase subunit alpha: ebgA (ECRM13516_3839); evolved beta-galactosidase subunit beta: ebgC (ECRM13516_3840).
Raffinose <=> Sucrose. Raffinose + H2O <=> D-Galactose + Sucrose (R01103, EC 3.2.1.22). Catalysed by alpha-galactosidase: melA (ECRM13516_5002).
Melibiose <=> D-Glucose. Melibiose + H2O <=> D-Galactose + D-Glucose (R01101, EC 3.2.1.22). Catalysed by alpha-galactosidase: melA.
D-Gal alpha 1->6D-Gal alpha 1->6D-Glucose <=> D-Galactose. D-Gal alpha 1->6D-Gal alpha 1->6D-Glucose + H2O <=> D-Galactose + Melibiose (R05549, EC 3.2.1.22). Catalysed by alpha-galactosidase: melA.
Raffinose <=> Stachyose. Stachyose + H2O <=> Raffinose + D-Galactose (R03634, EC 3.2.1.22). Catalysed by alpha-galactosidase: melA.
sn-Glycerol 3-phosphate <=> Glycerone phosphate. sn-Glycerol 3-phosphate + NAD+ <=> Glycerone phosphate + NADH + H+ (R00842, EC 1.1.1.94). Catalysed by glycerol-3-phosphate dehydrogenase (NAD(P)+): gpsA (ECRM13516_4398).
sn-Glycerol 3-phosphate <=> Glycerone phosphate. sn-Glycerol 3-phosphate + NADP+ <=> Glycerone phosphate + NADPH + H+ (R00844, EC 1.1.1.94). Catalysed by glycerol-3-phosphate dehydrogenase (NAD(P)+): gpsA.
sn-Glycerol 3-phosphate <=> Glycerol. ATP + Glycerol <=> ADP + sn-Glycerol 3-phosphate (R00847, EC 2.7.1.30). Catalysed by glycerol kinase: glpK (ECRM13516_4776).
sn-Glycerol 3-phosphate <=> Glycerone phosphate. sn-Glycerol 3-phosphate + FAD <=> Glycerone phosphate + FADH2 (R00848, EC 1.1.5.3). Catalysed by glycerol-3-phosphate dehydrogenase: glpA (ECRM13516_2940), glpD (ECRM13516_4172); glycerol-3-phosphate dehydrogenase subunit B: glpB (ECRM13516_2941); glycerol-3-phosphate dehydrogenase subunit C: glpC (ECRM13516_2942).
1-Organyl-2-lyso-sn-glycero-3-phosphocholine <=> 1-Radyl-2-acyl-sn-glycero-3-phosphocholine. 1-Radyl-2-acyl-sn-glycero-3-phosphocholine + H2O <=> 1-Organyl-2-lyso-sn-glycero-3-phosphocholine + Carboxylate (R07387, EC 3.1.1.4). Catalysed by phospholipase A1/A2: pldA.
1,2-Diacyl-sn-glycerol <=> Phosphatidate. ATP + 1,2-Diacyl-sn-glycerol <=> ADP + Phosphatidate (R02240, EC 2.7.1.107). Catalysed by diacylglycerol kinase (ATP): ECRM13516_1176, dgkA (ECRM13516_4914).
N-Acetyl-D-glucosamine 6-phosphate <=> D-Glucosamine 6-phosphate. N-Acetyl-D-glucosamine 6-phosphate + H2O <=> D-Glucosamine 6-phosphate + Acetate (R02059, EC 3.5.1.25). Catalysed by N-acetylglucosamine-6-phosphate deacetylase: nagA (ECRM13516_0644).
N-Acetyl-D-glucosamine 6-phosphate <=> N-Acetyl-D-mannosamine 6-phosphate (R02087, EC 5.1.3.9). Catalysed by N-acylglucosamine-6-phosphate 2-epimerase: yhcJ (ECRM13516_3980).
N-Acetyl-D-glucosamine 6-phosphate <=> N-Acetylmuramic acid 6-phosphate. (R)-Lactate + N-Acetyl-D-glucosamine 6-phosphate <=> N-Acetylmuramic acid 6-phosphate + H2O (R08555, EC 4.2.1.126). Catalysed by N-acetylmuramic acid 6-phosphate etherase: murQ (ECRM13516_3114).
UDP-N-acetyl-beta-L-fucosamine <=> UDP-2,6-dideoxy-2-acetamidino-beta-L-galactose (R12584). Catalysed by putative aminotransferase: wbuX (ECRM13516_2624).
Ethylene glycol <=> Glycolaldehyde. Ethylene glycol + NAD+ <=> Glycolaldehyde + NADH + H+ (R01781, EC 1.1.1.77). Catalysed by lactaldehyde reductase: fucO (ECRM13516_3526).
Phytic acid <=> Inositol 1,2,3,5,6-pentakisphosphate. Phytic acid + H2O <=> Inositol 1,2,3,5,6-pentakisphosphate + Orthophosphate (R03372, EC 3.1.3.26). Catalysed by 4-phytase / acid phosphatase: appA.
Lactosylceramide <=> Globotriaosylceramide. H2O + Globotriaosylceramide <=> D-Galactose + Lactosylceramide (R05961, EC 3.2.1.22). Catalysed by alpha-galactosidase: melA.
5-Dehydro-4-deoxy-D-glucuronate <=> (4S)-4,6-Dihydroxy-2,5-dioxohexanoate (R04383, EC 5.3.1.17). Catalysed by 4-deoxy-L-threo-5-hexosulose-uronate ketol-isomerase: kduI (ECRM13516_3571).
Ethanolamine <=> Acetaldehyde. Ethanolamine <=> Acetaldehyde + Ammonia (R00749, EC 4.3.1.7). Catalysed by ethanolamine ammonia-lyase large subunit: eutB (ECRM13516_3127); ethanolamine ammonia-lyase small subunit: eutC (ECRM13516_3126); ethanolamine utilization protein EutA: eutA (ECRM13516_3128).
CDP-diacylglycerol <=> Phosphatidylglycerophosphate. CDP-diacylglycerol + sn-Glycerol 3-phosphate <=> CMP + Phosphatidylglycerophosphate (R01801, EC 2.7.8.5). Catalysed by CDP-diacylglycerol---glycerol-3-phosphate 3-phosphatidyltransferase: pgsA (ECRM13516_2397).
Phosphatidylglycerophosphate <=> Phosphatidylglycerol. Phosphatidylglycerophosphate + H2O <=> Phosphatidylglycerol + Orthophosphate (R02029, EC 3.1.3.27). Catalysed by phosphatidylglycerophosphatase A: pgpA (ECRM13516_0400); phosphatidylglycerophosphatase B: pgpB (ECRM13516_1664).
Cardiolipin <=> Phosphatidylglycerol. 2 Phosphatidylglycerol <=> Cardiolipin + Glycerol (R07390, EC 2.7.8.-). Catalysed by cardiolipin synthase A/B: ybhO (ECRM13516_0819), cls (ECRM13516_1576).
Cardiolipin <=> Phosphatidylglycerol. Phosphatidylglycerol + Phosphatidylethanolamine <=> Cardiolipin + Ethanolamine (R11062, EC 2.7.8.-). Catalysed by cardiolipin synthase C: ymdC (ECRM13516_1292).
D-Glucose 6-phosphate <=> D-Glucose. ATP + D-Glucose <=> ADP + D-Glucose 6-phosphate (R00299, EC 2.7.1.2). Catalysed by glucokinase: glk.
D-Glucose 6-phosphate <=> D-Fructose 6-phosphate (R00771, EC 5.3.1.9). Catalysed by glucose-6-phosphate isomerase: pgi.
Lactosylceramide <=> Glucosylceramide. Lactosylceramide + H2O <=> Glucosylceramide + D-Galactose (R03355, EC 3.2.1.23). Catalysed by beta-galactosidase: lacZ.
Glutathione <=> Cys-Gly. Glutathione + H2O <=> Cys-Gly + L-Glutamate (R00494, EC 3.4.19.13). Catalysed by gamma-glutamyltranspeptidase / glutathione hydrolase: ggt (ECRM13516_4194).
Cys-Gly <=> Glycine + L-Cysteine. Cys-Gly + H2O <=> L-Cysteine + Glycine (R00899, EC 3.4.11.1, 3.4.11.2, 3.4.11.23, 3.4.13.-). Catalysed by leucyl aminopeptidase: pepA (ECRM13516_5088); aminopeptidase N: ECRM13516_0974; dipeptidase D: pepD (ECRM13516_0246); PepB aminopeptidase: pepB (ECRM13516_3210).
Glutathione <=> (5-L-Glutamyl)-L-amino acid. Glutathione + L-Amino acid <=> Cys-Gly + (5-L-Glutamyl)-L-amino acid (R01262, EC 2.3.2.2). Catalysed by gamma-glutamyltranspeptidase / glutathione hydrolase: ggt.
Glutathione <=> R-S-Glutathione. RX + Glutathione <=> Halide + R-S-Glutathione (R03522, EC 2.5.1.18). Catalysed by glutathione S-transferase: yliJ (ECRM13516_0870), gst (ECRM13516_2030), yfcF (ECRM13516_3002).
R-S-Glutathione <=> R-S-Cysteinylglycine. R-S-Glutathione + H2O <=> R-S-Cysteinylglycine + L-Glutamate (R03916, EC 2.3.2.2). Catalysed by gamma-glutamyltranspeptidase / glutathione hydrolase: ggt.
R-S-Cysteinylglycine <=> S-Substituted L-cysteine. R-S-Cysteinylglycine + H2O <=> S-Substituted L-cysteine + Glycine (R04951, EC 3.4.11.1, 3.4.11.2, 3.4.11.23, 3.4.13.-). Catalysed by leucyl aminopeptidase: pepA; aminopeptidase N: ECRM13516_0974; dipeptidase D: pepD; PepB aminopeptidase: pepB.
Glutathione disulfide <=> Glutathione. 2 Glutathione + NADP+ <=> Glutathione disulfide + NADPH + H+ (R00115, EC 1.8.1.7). Catalysed by glutathione reductase (NADPH): gor (ECRM13516_4277).
Glutathione <=> 5-Oxoproline + Cys-Gly. Glutathione <=> Cys-Gly + 5-Oxoproline (R11861, EC 4.3.2.7). Catalysed by glutathione-specific gamma-glutamylcyclotransferase: chaC (ECRM13516_1546).
Glutathione disulfide <=> Glutathione. Hydrogen peroxide + 2 Glutathione <=> Glutathione disulfide + 2 H2O (R00274, EC 1.11.1.9). Catalysed by glutathione peroxidase: btuE (ECRM13516_2112).
L-Fucose <=> L-Fuculose (R03163, EC 5.3.1.25, 5.3.1.3). Catalysed by L-fucose/D-arabinose isomerase: fucI (ECRM13516_3530).
L-Fuculose <=> L-Fuculose 1-phosphate. ATP + L-Fuculose <=> ADP + L-Fuculose 1-phosphate (R03241, EC 2.7.1.51). Catalysed by L-fuculokinase: fucK (ECRM13516_3531).
L-Fuculose 1-phosphate <=> Glycerone phosphate. L-Fuculose 1-phosphate <=> Glycerone phosphate + (S)-Lactaldehyde (R02262, EC 4.1.2.17). Catalysed by L-fuculose-phosphate aldolase: fucA.
L-Fucose <=> L-Fucono-1,5-lactone. L-Fucose + NAD+ <=> L-Fucono-1,5-lactone + NADH + H+ (R08926, EC 1.1.1.122). Catalysed by D-threo-aldose 1-dehydrogenase: ECRM13516_5429.
(R)-Malate <=> Pyruvate. (R)-Malate + NAD+ <=> Pyruvate + CO2 + NADH + H+ (R00215, EC 1.1.1.83). Catalysed by tartrate dehydrogenase/decarboxylase / D-malate dehydrogenase: yeaU (ECRM13516_2205).
(R,R)-Tartaric acid <=> Oxaloacetate. (R,R)-Tartaric acid <=> Oxaloacetate + H2O (R00339, EC 4.2.1.32). Catalysed by L(+)-tartrate dehydratase alpha subunit: ttdA (ECRM13516_3823); L(+)-tartrate dehydratase beta subunit: ttdB (ECRM13516_3824).
4-Hydroxy-2-oxoglutarate <=> Glyoxylate. 4-Hydroxy-2-oxoglutarate <=> Pyruvate + Glyoxylate (R00470, EC 4.1.3.42). Catalysed by 2-dehydro-3-deoxyphosphogluconate aldolase / (4S)-4-hydroxy-2-oxoglutarate aldolase: eda.
L-Asparagine <=> L-Aspartate. ATP + L-Aspartate + Ammonia <=> AMP + Diphosphate + L-Asparagine (R00483, EC 6.3.1.1). Catalysed by aspartate--ammonia ligase: asnA (ECRM13516_4591).
L-Asparagine <=> L-Aspartate. L-Asparagine + H2O <=> L-Aspartate + Ammonia (R00485, EC 3.5.1.1). Catalysed by L-asparaginase: ansA (ECRM13516_2171), ansB (ECRM13516_3686); L-asparaginase / beta-aspartyl-peptidase: ECRM13516_0860.
L-Asparagine <=> L-Aspartate. ATP + L-Aspartate + L-Glutamine + H2O <=> AMP + Diphosphate + L-Asparagine + L-Glutamate (R00578, EC 6.3.5.4). Catalysed by asparagine synthase (glutamine-hydrolysing): asnB (ECRM13516_0641).
ITP <=> IDP. ITP + H2O <=> IDP + Orthophosphate (R00719, EC 3.6.1.73). Catalysed by inosine/xanthosine triphosphatase: yjjX (ECRM13516_5434).
ITP <=> IMP. ITP + H2O <=> IMP + Diphosphate (R00720, EC 3.6.1.66). Catalysed by XTP/dITP diphosphohydrolase: yggV; nucleoside triphosphate diphosphatase: mazG.
ITP <=> IDP. ATP + IDP <=> ADP + ITP (R00722, EC 2.7.4.6). Catalysed by nucleoside-diphosphate kinase: ndk.
Ethanol <=> Acetaldehyde. Ethanol + NADP+ <=> Acetaldehyde + NADPH + H+ (R00746, EC 1.1.1.2). Catalysed by alcohol/geraniol dehydrogenase (NADP+): yjgB (ECRM13516_5083); alcohol dehydrogenase (NADP+): yahK (ECRM13516_0303).
Ethanol <=> Acetaldehyde. Ethanol + NAD+ <=> Acetaldehyde + NADH + H+ (R00754, EC 1.1.1.1). Catalysed by S-(hydroxymethyl)glutathione dehydrogenase / alcohol dehydrogenase: adhC; alcohol dehydrogenase: eutG (ECRM13516_3130); acetaldehyde dehydrogenase / alcohol dehydrogenase: adhE; alcohol dehydrogenase, propanol-preferring: adhP; alcohol dehydrogenase: yiaY.
Maltose 6'-phosphate <=> D-Glucose 6-phosphate. H2O + Maltose 6'-phosphate <=> D-Glucose + D-Glucose 6-phosphate (R00838, EC 3.2.1.122). Catalysed by maltose-6'-phosphate glucosidase: ECRM13516_4535.
D-Sorbitol <=> D-Fructose. D-Sorbitol + NAD+ <=> D-Fructose + NADH + H+ (R00875, EC 1.1.1.14). Catalysed by L-iditol 2-dehydrogenase: ydjJ.
D-Ribose <=> D-Ribose 5-phosphate. ATP + D-Ribose <=> ADP + D-Ribose 5-phosphate (R01051, EC 2.7.1.15). Catalysed by ribokinase: rbsK (ECRM13516_4599).
ADP-ribose <=> D-Ribose 5-phosphate. ADP-ribose + H2O <=> AMP + D-Ribose 5-phosphate (R01054, EC 3.6.1.13, 3.6.1.-). Catalysed by ADP-ribose diphosphatase: nudF (ECRM13516_3803); ADP compounds hydrolase: nudE (ECRM13516_4137).
Butanal <=> Butanoyl-CoA. Butanal + CoA + NAD+ <=> Butanoyl-CoA + NADH + H+ (R01172, EC 1.2.1.10). Catalysed by acetaldehyde dehydrogenase / alcohol dehydrogenase: adhE; acetaldehyde dehydrogenase: mhpF.
2-Oxosuccinamate <=> Oxaloacetate. 2-Oxosuccinamate + H2O <=> Oxaloacetate + Ammonia (R00348, EC 3.5.1.3). Catalysed by omega-amidase: ECRM13516_0230.
Phenyllactate <=> Phenylpyruvate. Phenyllactate + NAD+ <=> Phenylpyruvate + NADH + H+ (R01370, EC 1.1.1.237). Catalysed by hydroxycarboxylate dehydrogenase B: ybiC (ECRM13516_0833).
Phenyllactate <=> Phenylpyruvate. Phenyllactate + NADP+ <=> Phenylpyruvate + NADPH + H+ (R01371, EC 1.1.1.237). Catalysed by hydroxycarboxylate dehydrogenase B: ybiC.
Acyl-[acyl-carrier protein] <=> trans-2,3-Dehydroacyl-[acyl-carrier protein]. Acyl-[acyl-carrier protein] + NADP+ <=> trans-2,3-Dehydroacyl-[acyl-carrier protein] + NADPH + H+ (R01404, EC 1.3.1.10). Catalysed by enoyl-[acyl-carrier protein] reductase I: fabI.
5-Methylcytosine <=> Thymine. 5-Methylcytosine + H2O <=> Thymine + Ammonia (R01411, EC 3.5.4.1). Catalysed by cytosine/creatinine deaminase: codA.
D-Xylose <=> D-Xylulose (R01432, EC 5.3.1.5). Catalysed by xylose isomerase: xylA.
Cob(I)alamin <=> Cobamide coenzyme. ATP + Cob(I)alamin <=> Triphosphate + Cobamide coenzyme (R01492, EC 2.5.1.154, 2.5.1.17). Catalysed by ethanolamine utilization cobalamin adenosyltransferase: ECRM13516_3136; cob(I)alamin adenosyltransferase: ECRM13516_0692, btuR.
Deoxycytidine <=> dCMP. dCMP + H2O <=> Deoxycytidine + Orthophosphate (R01664, EC 3.1.3.5, 3.1.3.89, 3.1.3.-). Catalysed by 5'-nucleotidase: nagD; 5'/3'-nucleotidase: surE; 5'-nucleotidase: ECRM13516_2820, ECRM13516_5353; 5'-deoxynucleotidase: yfbR; pyrimidine 5'-nucleotidase: yjjG; 5'-nucleotidase / UDP-sugar diphosphatase: ushA.
Butanoic acid <=> Butanoyl-CoA. Butanoyl-CoA + Acetate <=> Butanoic acid + Acetyl-CoA (R01179, EC 2.8.3.8). Catalysed by acetate CoA-transferase: ydiF.
Pyridoxal <=> Pyridoxine. Pyridoxine + NADP+ <=> Pyridoxal + NADPH + H+ (R01708, EC 1.1.1.65). Catalysed by pyridoxine 4-dehydrogenase: ydbC (ECRM13516_1765).
Pyridoxal <=> Pyridoxamine. Pyridoxamine + H2O + Oxygen <=> Pyridoxal + Ammonia + Hydrogen peroxide (R01710, EC 1.4.3.5). Catalysed by pyridoxamine 5'-phosphate oxidase: pdxH.
Pyridoxal <=> Pyridoxine. Pyridoxine + Oxygen <=> Pyridoxal + Hydrogen peroxide (R01711, EC 1.4.3.5). Catalysed by pyridoxamine 5'-phosphate oxidase: pdxH.
(R)-S-Lactoylglutathione <=> (R)-Lactate. (R)-S-Lactoylglutathione + H2O <=> Glutathione + (R)-Lactate (R01736, EC 3.1.2.6). Catalysed by hydroxyacylglutathione hydrolase: gloB (ECRM13516_0223), ycbL (ECRM13516_0967).
2-Keto-D-gluconic acid <=> D-Gluconic acid. D-Gluconic acid + NADP+ <=> 2-Keto-D-gluconic acid + NADPH + H+ (R01739, EC 1.1.1.215). Catalysed by glyoxylate/hydroxypyruvate/2-ketogluconate reductase: yiaE.
O-Acetyl-L-homoserine <=> L-Homoserine. Acetyl-CoA + L-Homoserine <=> CoA + O-Acetyl-L-homoserine (R01776, EC 2.3.1.31). Catalysed by homoserine O-succinyltransferase/O-acetyltransferase: metA.
Quinate <=> 3-Dehydroquinate. Quinate + NAD+ <=> 3-Dehydroquinate + NADH + H+ (R01872, EC 1.1.1.282). Catalysed by quinate/shikimate dehydrogenase: aroE.
Glutathionylspermidine <=> Spermidine + Glutathione. ATP + Glutathione + Spermidine <=> ADP + Orthophosphate + Glutathionylspermidine (R01917, EC 6.3.1.8). Catalysed by glutathionylspermidine amidase/synthetase: gsp (ECRM13516_3759).
Glutathionylspermidine <=> Spermidine + Glutathione. Glutathionylspermidine + H2O <=> Glutathione + Spermidine (R01918, EC 3.5.1.78). Catalysed by glutathionylspermidine amidase/synthetase: gsp.
O-Acetyl-L-homoserine <=> L-Homocysteine. O-Acetyl-L-homoserine + Thiosulfate + Thioredoxin + H+ <=> L-Homocysteine + Sulfite + Thioredoxin disulfide + Acetate (R02026). Catalysed by cystathionine gamma-synthase: metB.
Mannitol <=> D-Mannitol 1-phosphate. D-Mannitol 1-phosphate + H2O <=> Mannitol + Orthophosphate (R02167, EC 3.1.3.22). Catalysed by mannitol-1-/sugar-/sorbitol-6-phosphatase: yfbT (ECRM13516_2993); mannitol-1-/sugar-/sorbitol-6-/2-deoxyglucose-6-phosphatase: yniC (ECRM13516_2129).
D-Mannitol 1-phosphate <=> D-Fructose 6-phosphate. D-Mannitol 1-phosphate + NAD+ <=> D-Fructose 6-phosphate + NADH + H+ (R00758, EC 1.1.1.17). Catalysed by mannitol-1-phosphate 5-dehydrogenase: mtlD (ECRM13516_4387).
Propane-1,2-diol <=> (S)-Lactaldehyde. Propane-1,2-diol + NAD+ <=> (S)-Lactaldehyde + NADH + H+ (R02257, EC 1.1.1.77). Catalysed by lactaldehyde reductase: fucO.
(S)-Lactaldehyde <=> (S)-Lactate. (S)-Lactaldehyde + NAD+ + H2O <=> (S)-Lactate + NADH + H+ (R01446, EC 1.2.1.22). Catalysed by lactaldehyde dehydrogenase / glycolaldehyde dehydrogenase: aldA.
(S)-Lactaldehyde <=> Methylglyoxal. (S)-Lactaldehyde + NAD+ <=> Methylglyoxal + NADH + H+ (R10715, EC 1.1.1.6). Catalysed by glycerol dehydrogenase: gldA.
Arachidonate <=> Phosphatidylcholine. Phosphatidylcholine + H2O <=> 1-Acyl-sn-glycero-3-phosphocholine + Arachidonate (R01317, EC 3.1.1.4). Catalysed by phospholipase A1/A2: pldA.
Nicotinamide-beta-riboside <=> Nicotinamide. Nicotinamide-beta-riboside + Orthophosphate <=> Nicotinamide + alpha-D-Ribose 1-phosphate (R02294, EC 2.4.2.1). Catalysed by purine-nucleoside phosphorylase: deoD.
Nicotinamide-beta-riboside <=> Nicotinamide D-ribonucleotide. Nicotinamide D-ribonucleotide + H2O <=> Nicotinamide-beta-riboside + Orthophosphate (R02323, EC 3.1.3.5). Catalysed by 5'-nucleotidase: nagD; 5'/3'-nucleotidase: surE; 5'-nucleotidase / UDP-sugar diphosphatase: ushA.
Nicotinamide D-ribonucleotide <=> NAD+. NAD+ + H2O <=> AMP + Nicotinamide D-ribonucleotide (R00103, EC 3.6.1.22, 3.6.1.9). Catalysed by NAD+ diphosphatase: nudC; nucleoside triphosphate diphosphatase: mazG.
Nicotinamide D-ribonucleotide <=> NAD+. ATP + Nicotinamide D-ribonucleotide <=> Diphosphate + NAD+ (R00137, EC 2.7.7.1, 2.7.7.18). Catalysed by nicotinate-nucleotide adenylyltransferase: nadD; HTH-type transcriptional regulator, transcriptional repressor of NAD biosynthesis genes: nadR.
Nicotinamide D-ribonucleotide <=> Nicotinate D-ribonucleotide. Nicotinamide D-ribonucleotide + H2O <=> Nicotinate D-ribonucleotide + Ammonia (R02322, EC 3.5.1.42). Catalysed by nicotinamide-nucleotide amidase: ygaD (ECRM13516_3413).
Nicotinamide-beta-riboside <=> Nicotinamide D-ribonucleotide. ATP + Nicotinamide-beta-riboside <=> ADP + Nicotinamide D-ribonucleotide (R02324, EC 2.7.1.22). Catalysed by HTH-type transcriptional regulator, transcriptional repressor of NAD biosynthesis genes: nadR.
L-Rhamnose <=> L-Rhamnulose (R02437, EC 5.3.1.14). Catalysed by L-rhamnose isomerase: rhaA (ECRM13516_4751).
L-Rhamnulose <=> L-Rhamnulose 1-phosphate. ATP + L-Rhamnulose <=> ADP + L-Rhamnulose 1-phosphate (R03014, EC 2.7.1.5). Catalysed by rhamnulokinase: rhaB.
L-Rhamnulose 1-phosphate <=> Glycerone phosphate. L-Rhamnulose 1-phosphate <=> Glycerone phosphate + (S)-Lactaldehyde (R02263, EC 4.1.2.19). Catalysed by rhamnulose-1-phosphate aldolase: rhaD.
L-Rhamnonate <=> 2-Dehydro-3-deoxy-L-rhamnonate. L-Rhamnonate <=> 2-Dehydro-3-deoxy-L-rhamnonate + H2O (R03774, EC 4.2.1.90). Catalysed by L-rhamnonate dehydratase: yfaW (ECRM13516_2947).
2-Dehydro-3-deoxy-L-rhamnonate <=> (S)-Lactaldehyde. 2-Dehydro-3-deoxy-L-rhamnonate <=> (S)-Lactaldehyde + Pyruvate (R02261, EC 4.1.2.53). Catalysed by 2-dehydro-3-deoxy-L-rhamnonate aldolase: yfaU (ECRM13516_2945).
Deoxycytidine <=> Deoxyuridine. Deoxycytidine + H2O <=> Deoxyuridine + Ammonia (R02485, EC 3.5.4.5). Catalysed by cytidine deaminase: cdd.
Deoxyuridine <=> dUMP. ATP + Deoxyuridine <=> ADP + dUMP (R02099, EC 2.7.1.21). Catalysed by thymidine kinase: tdk.
